Vitamin B2 metabolism in Staphylococcus aureus subsp aureus VRS3a
Subsystem of AGORA2 Staphylococcus aureus subsp aureus VRS3a, a genome-scale metabolic model of Staphylococcus aureus subsp aureus VRS3a, version 2.01. It holds 14 reactions and 12 genes.

- D-ribulose 5-phosphate(2-) → 3,4-dihydroxy-2-butanone 4-phosphate + Formate + H+ in the cytosol. 3,4-Dihydroxy-2-butanone-4-phosphate synthase (EC 4.1.99.12), encoded by 1116216.3.1592_6.peg. MetaNetX MNXR26412.
- 4-(1-D-Ribitylamino)-5-aminouracil + 3,4-dihydroxy-2-butanone 4-phosphate → 6,7-Dimethyl-8-(1-D-ribityl)lumazine + 2 H2O + phosphate in the cytosol. riboflavin synthase (EC 2.5.1.9), encoded by 1116216.3.1591_8.peg. MetaNetX MNXR82301.
- 2 6,7-Dimethyl-8-(1-D-ribityl)lumazine → 4-(1-D-Ribitylamino)-5-aminouracil + Riboflavin in the cytosol. riboflavin synthase (EC 2.5.1.9), encoded by 1116216.3.1593_10.peg. MetaNetX MNXR84099.
- ATP + Riboflavin → ADP + FMN + H+ in the cytosol. Riboflavin Kinase (EC 2.7.1.26), encoded by 1116216.3.1108_17_19.peg. KEGG R00549; MetaNetX MNXR103429.
- ATP + FMN + H+ → FAD + Diphosphate in the cytosol. FMN Adenylyltransferase (EC 2.7.7.2), encoded by 1116216.3.1108_17_19.peg. Rhea 17240; KEGG R00161; MetaNetX MNXR95501.
- FMN + H+ + NADH → Reduced FMN + NAD+ in the cytosol. FMN reductase (EC 1.5.1.29), encoded by MQE_RS06045. MetaNetX MNXR69003.
- 2,5-Diamino-6-(ribosylamino)-4-(3H)-pyrimidinone 5-phosphate + H2O + H+ → 5-Amino-6-(5-phosphoribosylamino)uracil + Ammonium in the cytosol. diaminohydroxyphosphoribosylaminopryrimidine deaminase (25drapp) (EC 3.5.4.26), encoded by 1116216.3.1594_2_5.peg.
- 5-Amino-6-(5-phosphoribosylamino)uracil + H+ + NADPH → 5-Amino-6-(5-phosphoribitylamino)uracil + NADP+ in the cytosol. 5-amino-6-(5-phosphoribosylamino)uracil reductase (EC 1.1.1.193), encoded by 1116216.3.1594_2_5.peg. MetaNetX MNXR745.
- 5-Amino-6-(5-phosphoribitylamino)uracil + H2O → 4-(1-D-Ribitylamino)-5-aminouracil + phosphate in the cytosol. pyrimidine phosphatase (EC 3.1.3.-), no gene assigned. MetaNetX MNXR4352.
- 4 Fe2+ + 4 H+ + O2 → 4 Fe3+ + 2 H2O in the cytosol. Ferroxidase (EC 1.16.3.1), encoded by MQE_RS14875. MetaNetX MNXR2250.
- GTP + 3 H2O → 2,5-Diamino-6-hydroxy-4-(5-phosphoribosylamino)-pyrimidine + Formate + 2 H+ + Diphosphate in the cytosol. GTP cyclohydrolase II (EC 3.5.4.25), encoded by 1116216.3.1592_6.peg. MetaNetX MNXR2835.
- 2,5-Diamino-6-hydroxy-4-(5-phosphoribosylamino)-pyrimidine + H2O + H+ → 5-Amino-6-(5-phosphoribosylamino)uracil + Ammonium in the cytosol. diaminohydroxyphosphoribosylaminopyrimidine deaminase (EC 3.5.4.26), encoded by MQE_RS13085 and MQE_RS13085. MetaNetX MNXR82287.
- ATP + GTP → AMP + Guanosine 3-diphosphate 5-triphosphate + H+ in the cytosol. GTP diphosphokinase (EC 2.7.6.5), encoded by MQE_RS12395 or (MQE_RS16840 or MQE_RS09040). MetaNetX MNXR69192.
- H2O + NMN → phosphate + N-Ribosylnicotinamide in the cytosol. 5-Nucleotidase (dTMP) (EC 3.1.3.35, 3.1.3.5, 3.1.3.89), encoded by MQE_RS18085. MetaNetX MNXR15016.